Pathway: Phenylalanine, tyrosine and tryptophan biosynthesis - Streptomyces sp. Go-475
KEGG pathway stpg00400
Organism: Streptomyces sp. Go-475 (Prokaryotes > Bacteria > Actinomycetota > Streptomyces)
Genes are placed on KEGG's reference pathway by orthology. The organism may not use every step.
Only part of this genome's gene assignments is listed here.
Class: Metabolism > Amino acid metabolism

## Reactions
Phosphoenolpyruvate + D-Erythrose 4-phosphate => 2-Dehydro-3-deoxy-D-arabino-heptonate 7-phosphate. Phosphoenolpyruvate + D-Erythrose 4-phosphate + H2O <=> 2-Dehydro-3-deoxy-D-arabino-heptonate 7-phosphate + Orthophosphate (R01826, EC 2.5.1.54). Catalysed by 3-deoxy-7-phosphoheptulonate synthase: aroH2 (C1703_09895).
2-Dehydro-3-deoxy-D-arabino-heptonate 7-phosphate => 3-Dehydroquinate. 2-Dehydro-3-deoxy-D-arabino-heptonate 7-phosphate <=> 3-Dehydroquinate + Orthophosphate (R03083, EC 4.2.3.4). Catalysed by 3-dehydroquinate synthase: aroB1 (C1703_06040).
3-Dehydroquinate <=> 3-Dehydroshikimate. 3-Dehydroquinate <=> 3-Dehydroshikimate + H2O (R03084, EC 4.2.1.10). Catalysed by 3-dehydroquinate dehydratase II: aroQ (C1703_08895).
Chorismate => Anthranilate. Chorismate + Ammonia <=> Anthranilate + Pyruvate + H2O (R00985, EC 4.1.3.27). Catalysed by anthranilate synthase component I: trpE1 (C1703_09520).
Chorismate => Anthranilate. Chorismate + L-Glutamine <=> Anthranilate + Pyruvate + L-Glutamate (R00986, EC 4.1.3.27). Catalysed by anthranilate synthase component I: trpE1.
Phenylpyruvate <=> L-Phenylalanine. L-Phenylalanine + 2-Oxoglutarate <=> Phenylpyruvate + L-Glutamate (R00694, EC 2.6.1.9). Catalysed by histidinol-phosphate aminotransferase: cobD1 (C1703_08125), hisC (C1703_09565), pat2 (C1703_19295).
3-(4-Hydroxyphenyl)pyruvate <=> L-Tyrosine. L-Tyrosine + 2-Oxoglutarate <=> 3-(4-Hydroxyphenyl)pyruvate + L-Glutamate (R00734, EC 2.6.1.9). Catalysed by histidinol-phosphate aminotransferase: cobD1, hisC, pat2.
3-Dehydroshikimate => 3,4-Dihydroxybenzoate. 3-Dehydroshikimate <=> 3,4-Dihydroxybenzoate + H2O (R01627, EC 4.2.1.118). Catalysed by 3-dehydroshikimate dehydratase: lly (C1703_33655).
